One subsystem of GCA_003697165.2 (dienerlab/2026_strain_course), a genome-scale metabolic model of an organism or community that the file does not name: 32 reactions and 33 genes.

1. (S)-malate:NAD+ oxidoreductase, EC 1.1.1.37
   NAD + L-Malate <-> H+ + NADH + Oxaloacetate  (cytosol)
   Genes: CP033092_2_489

2. acetyl-CoA:oxaloacetate C-acetyltransferase (thioester-hydrolysing), EC 2.3.3.3, 2.3.3.16, 2.3.3.1
   H2O + Acetyl-CoA + Oxaloacetate -> H+ + CoA + Citrate  (cytosol)
   Genes: CP033092_2_3134 or CP033092_2_3448

3. citrate hydroxymutase, EC 4.2.1.3
   Citrate <-> Isocitrate  (cytosol)
   Genes: CP033092_2_2504 or CP033092_2_3089 or CP033092_2_3447 or CP033092_2_3650

4. Isocitrate:NADP+ oxidoreductase (decarboxylating), EC 1.1.1.42
   NADP + Isocitrate -> CO2 + NADPH + 2-Oxoglutarate  (cytosol)
   Genes: CP033092_2_2747

5. 2-Oxoglutarate dehydrogenase complex, EC 1.2.4.2
   NAD + 2-Oxoglutarate + CoA -> CO2 + NADH + Succinyl-CoA  (cytosol)
   Genes: CP033092_2_213 or CP033092_2_3127 or CP033092_2_3128 or CP033092_2_3484 or CP033092_2_3652 or CP033092_2_4220 or CP033092_2_4221 or CP033092_2_4222 or CP033092_2_4319

6. Succinate:CoA ligase (ADP-forming), EC 6.2.1.5
   ATP + CoA + Succinate <-> Phosphate + ADP + Succinyl-CoA  (cytosol)
   Genes: (CP033092_2_3125 or CP033092_2_4218) and (CP033092_2_3126 or CP033092_2_4219)

7. Isocitrate:NADP+ oxidoreductase (decarboxylating), EC 1.1.1.42
   NADP + Isocitrate <-> H+ + NADPH + Oxalosuccinate  (cytosol)
   Genes: CP033092_2_2747

8. oxalosuccinate carboxy-lyase (2-oxoglutarate-forming), EC 1.1.1.42
   H+ + Oxalosuccinate -> CO2 + 2-Oxoglutarate  (cytosol)
   Genes: CP033092_2_2747

9. Isocitrate:NADP+ oxidoreductase, EC 1.1.1.42
   NADP + D-threo-Isocitric acid <-> H+ + NADPH + Oxalosuccinate  (cytosol)
   Genes: CP033092_2_2747

10. Isocitrate:NADP+ oxidoreductase, EC 1.1.1.42
   NADP + D-erythro-Isocitric acid <-> H+ + NADPH + Oxalosuccinate  (cytosol)
   Genes: CP033092_2_2747

11. isocitrate hydro-lyase (cis-aconitate-forming), EC 4.2.1.3
   Isocitrate <-> H2O + cis-Aconitate  (cytosol)
   Genes: CP033092_2_2504 or CP033092_2_3089 or CP033092_2_3447 or CP033092_2_3650

12. citrate hydro-lyase (cis-aconitate-forming), EC 4.2.1.3
   Citrate <-> H2O + cis-Aconitate  (cytosol)
   Genes: CP033092_2_2504 or CP033092_2_3089 or CP033092_2_3447 or CP033092_2_3650

13. isocitrate hydro-lyase (cis-aconitate-forming), EC 4.2.1.3
   D-threo-Isocitric acid <-> H2O + cis-Aconitate  (cytosol)
   Genes: CP033092_2_2504 or CP033092_2_3089 or CP033092_2_3447 or CP033092_2_3650

14. isocitrate hydro-lyase (cis-aconitate-forming), EC 4.2.1.3
   D-erythro-Isocitric acid <-> H2O + cis-Aconitate  (cytosol)
   Genes: CP033092_2_2504 or CP033092_2_3089 or CP033092_2_3447 or CP033092_2_3650

15. citrate hydroxymutase, EC 4.2.1.3
   Citrate <-> D-threo-Isocitric acid  (cytosol)
   Genes: CP033092_2_2504 or CP033092_2_3089 or CP033092_2_3447 or CP033092_2_3650

16. Isocitrate:NADP+ oxidoreductase (decarboxylating), EC 1.1.1.42
   NADP + D-threo-Isocitric acid -> CO2 + NADPH + 2-Oxoglutarate  (cytosol)
   Genes: CP033092_2_2747

17. citrate hydroxymutase, EC 4.2.1.3
   Citrate <-> D-erythro-Isocitric acid  (cytosol)
   Genes: CP033092_2_2504 or CP033092_2_3089 or CP033092_2_3447 or CP033092_2_3650

18. Isocitrate:NADP+ oxidoreductase (decarboxylating), EC 1.1.1.42
   NADP + D-erythro-Isocitric acid -> CO2 + NADPH + 2-Oxoglutarate  (cytosol)
   Genes: CP033092_2_2747

19. (S)-Malate:oxygen oxidoreductase, EC 1.1.5.4
   O2 + L-Malate -> H2O2 + Oxaloacetate  (cytosol)
   Genes: CP033092_2_1628

20. (S)-malate hydro-lyase (fumarate-forming), EC 4.2.1.2
   L-Malate <-> H2O + Fumarate  (cytosol)
   Genes: CP033092_2_2272 or CP033092_2_2273 or CP033092_2_4051 or CP033092_2_4137 or CP033092_2_868

21. fumarate reductase, EC 1.3.5.1
   Fumarate + Menaquinol 8 -> Succinate + Menaquinone 8  (cytosol)
   Genes: (CP033092_2_1252 or CP033092_2_3130 or CP033092_2_4034 or CP033092_2_4035) and CP033092_2_4036 and CP033092_2_4037

22. fumarate reductase complex (i.e. FRD, involved in anaerobic respiration, repressed in aerobic respiration), EC 1.3.5.1
   Succinate + Ubiquinone-8 -> Fumarate + Ubiquinol-8  (cytosol)
   Genes: (CP033092_2_1252 or CP033092_2_3130 or CP033092_2_4034 or CP033092_2_4035) and CP033092_2_4036 and CP033092_2_4037

23. fumarate reductase, EC 1.3.5.1
   Fumarate + 2-Demethylmenaquinol 8 -> Succinate + 2-Demethylmenaquinone 8  (cytosol)
   Genes: (CP033092_2_1252 or CP033092_2_3130 or CP033092_2_4034 or CP033092_2_4035) and CP033092_2_4036 and CP033092_2_4037

24. Succinic dehydrogenase, EC 1.3.5.1
   Succinate + Ubiquinone-6 -> Fumarate + Ubiquinol-6  (cytosol)
   Genes: (CP033092_2_1252 or CP033092_2_3130 or CP033092_2_4034 or CP033092_2_4035) and CP033092_2_4036 and CP033092_2_4037

25. fumarate reductase, EC 1.3.5.1
   Fumarate + Menaquinol6 -> Succinate + Menaquinone6  (cytosol)
   Genes: (CP033092_2_1252 or CP033092_2_3130 or CP033092_2_4034 or CP033092_2_4035) and CP033092_2_4036 and CP033092_2_4037

26. succinate dehydrogenase (menaquinol 7:0 proton), EC 1.3.5.1
   Fumarate [cytosol] + mql7 [extracellular space] <-> Succinate [cytosol] + Menaquinone 7 [extracellular space]
   Genes: (CP033092_2_1252 or CP033092_2_3130 or CP033092_2_4034 or CP033092_2_4035) and CP033092_2_4036 and CP033092_2_4037

27. MDH4, EC 1.1.5.4
   L-Malate + Menaquinone6 -> Oxaloacetate + Menaquinol6  (cytosol)
   Genes: CP033092_2_1628

28. succinate dehydrogenase (methylmenaquinol 7: 0proton), EC 1.3.5.1
   Fumarate [cytosol] + methymenaquinol 7 [extracellular space] -> Succinate [cytosol] + methylmenaquinone 7 [extracellular space]
   Genes: (CP033092_2_1252 or CP033092_2_3130 or CP033092_2_4034 or CP033092_2_4035) and CP033092_2_4036 and CP033092_2_4037

29. Malate dehydrogenase (menaquinone 8 as acceptor), EC 1.1.5.4
   L-Malate + Menaquinone 8 -> Oxaloacetate + Menaquinol 8  (cytosol)
   Genes: CP033092_2_1628

30. Itaconate:CoA ligase (ADP-forming), EC 6.2.1.5
   H+ + ATP + CoA + Itaconate <-> Phosphate + ADP + Itaconyl-CoA  (cytosol)
   Genes: (CP033092_2_3125 or CP033092_2_4218) and (CP033092_2_3126 or CP033092_2_4219)

31. 3-(3,5-Diiodo-4-hydroxyphenyl)lactate:NAD+ oxidoreductase, EC 1.1.1.37
   NAD + 3-(3,5-Diiodo-4-hydroxyphenyl)lactate <-> H+ + NADH + 3,5-Diiodo-4-hydroxyphenylpyruvate  (cytosol)
   Genes: CP033092_2_489

32. FAD-dependent malate dehydrogenase, EC 1.1.5.4
   L-Malate + Ubiquinone-8 -> Oxaloacetate + Ubiquinol-8  (cytosol)
   Genes: CP033092_2_1628

Subsystem: TCA cycle I (prokaryotic)